EMBL GEMs Odoribacter splanchnicus DSM 20712 DSM 220712: Transport, Inner Membrane
Organism: Odoribacter splanchnicus DSM 20712 DSM 220712
97 reactions and 28 genes.
The model file names no subsystems; reactions are grouped by the subsystem or pathway that their identifiers have in BiGG, VMH, KEGG or MetaCyc, so a group may be only a fragment of its pathway.

1. 1,2 diacylglycerol transport via flipping (periplasm to cytoplasm, n-C16:1) (12DGR161tipp)
   1,2-Diacyl-sn-glycerol (dihexadec-9-enoyl, n-C16:1) [periplasm] → 1,2-Diacyl-sn-glycerol (dihexadec-9-enoyl, n-C16:1) [cytosol]

2. 1,2 diacylglycerol transport via flipping (periplasm to cytoplasm, n-C18:1) (12DGR181tipp)
   1,2-Diacyl-sn-glycerol (dioctadec-11-enoyl, n-C18:1) [periplasm] → 1,2-Diacyl-sn-glycerol (dioctadec-11-enoyl, n-C18:1) [cytosol]

3. 1,4-alpha-D-glucan transport via ABC system (periplasm) (14GLUCANabcpp)
   ATP [cytosol] + H2O [cytosol] + 1,4-alpha-D-glucan [periplasm] → 1,4-alpha-D-glucan [cytosol] + ADP [cytosol] + H+ [cytosol] + Phosphate [cytosol]

4. 2-Acyl-sn-glycero-3-phosphoethanolamine (n-C12:0) transporter via facilitated diffusion (periplasm) (2AGPE120tipp)
   2-Acyl-sn-glycero-3-phosphoethanolamine (n-C12:0) [periplasm] → 2-Acyl-sn-glycero-3-phosphoethanolamine (n-C12:0) [cytosol]

5. 2-Acyl-sn-glycero-3-phosphoethanolamine (n-C14:0) transporter via facilitated diffusion (periplasm) (2AGPE140tipp)
   2-Acyl-sn-glycero-3-phosphoethanolamine (n-C14:0) [periplasm] → 2-Acyl-sn-glycero-3-phosphoethanolamine (n-C14:0) [cytosol]

6. 2-Acyl-sn-glycero-3-phosphoethanolamine (n-C14:1) transporter via facilitated diffusion (periplasm) (2AGPE141tipp)
   2-Acyl-sn-glycero-3-phosphoethanolamine (n-C14:1) [periplasm] → 2-Acyl-sn-glycero-3-phosphoethanolamine (n-C14:1) [cytosol]

7. 2-Acyl-sn-glycero-3-phosphoethanolamine (n-C16:0) transporter via facilitated diffusion (periplasm) (2AGPE160tipp)
   2-Acyl-sn-glycero-3-phosphoethanolamine (n-C16:0) [periplasm] → 2-Acyl-sn-glycero-3-phosphoethanolamine (n-C16:0) [cytosol]

8. 2-Acyl-sn-glycero-3-phosphoethanolamine (n-C16:1) transporter via facilitated diffusion (periplasm) (2AGPE161tipp)
   2-Acyl-sn-glycero-3-phosphoethanolamine (n-C16:1) [periplasm] → 2-Acyl-sn-glycero-3-phosphoethanolamine (n-C16:1) [cytosol]

9. 2-Acyl-sn-glycero-3-phosphoethanolamine (n-C18:0) transporter via facilitated diffusion (periplasm) (2AGPE180tipp)
   2-Acyl-sn-glycero-3-phosphoethanolamine (n-C18:0) [periplasm] → 2-Acyl-sn-glycero-3-phosphoethanolamine (n-C18:0) [cytosol]

10. 2-Acyl-sn-glycero-3-phosphoethanolamine (n-C18:1) transporter via facilitated diffusion (periplasm) (2AGPE181tipp)
   2-Acyl-sn-glycero-3-phosphoethanolamine (n-C18:1) [periplasm] → 2-Acyl-sn-glycero-3-phosphoethanolamine (n-C18:1) [cytosol]

11. 2-Acyl-sn-glycero-3-phosphoglycerol (n-C12:0) transporter via facilitated diffusion (periplasm) (2AGPG120tipp)
   2-Acyl-sn-glycero-3-phosphoglycerol (n-C12:0) [periplasm] → 2-Acyl-sn-glycero-3-phosphoglycerol (n-C12:0) [cytosol]

12. 2-Acyl-sn-glycero-3-phosphoglycerol (n-C14:0) transporter via facilitated diffusion (periplasm) (2AGPG140tipp)
   2-Acyl-sn-glycero-3-phosphoglycerol (n-C14:0) [periplasm] → 2-Acyl-sn-glycero-3-phosphoglycerol (n-C14:0) [cytosol]

13. 2-Acyl-sn-glycero-3-phosphoglycerol (n-C14:1) transporter via facilitated diffusion (periplasm) (2AGPG141tipp)
   2-Acyl-sn-glycero-3-phosphoglycerol (n-C14:1) [periplasm] → 2-Acyl-sn-glycero-3-phosphoglycerol (n-C14:1) [cytosol]

14. 2-Acyl-sn-glycero-3-phosphoglycerol (n-C16:0) transporter via facilitated diffusion (periplasm) (2AGPG160tipp)
   2-Acyl-sn-glycero-3-phosphoglycerol (n-C16:0) [periplasm] → 2-Acyl-sn-glycero-3-phosphoglycerol (n-C16:0) [cytosol]

15. 2-Acyl-sn-glycero-3-phosphoglycerol (n-C16:1) transporter via facilitated diffusion (periplasm) (2AGPG161tipp)
   2-Acyl-sn-glycero-3-phosphoglycerol (n-C16:1) [periplasm] → 2-Acyl-sn-glycero-3-phosphoglycerol (n-C16:1) [cytosol]

16. 2-Acyl-sn-glycero-3-phosphoglycerol (n-C18:0) transporter via facilitated diffusion (periplasm) (2AGPG180tipp)
   2-Acyl-sn-glycero-3-phosphoglycerol (n-C18:0) [periplasm] → 2-Acyl-sn-glycero-3-phosphoglycerol (n-C18:0) [cytosol]

17. 2-Acyl-sn-glycero-3-phosphoglycerol (n-C18:1) transporter via facilitated diffusion (periplasm) (2AGPG181tipp)
   2-Acyl-sn-glycero-3-phosphoglycerol (n-C18:1) [periplasm] → 2-Acyl-sn-glycero-3-phosphoglycerol (n-C18:1) [cytosol]

18. H+/Isovalerate symport (periplasm) (3MBt2pp)
   H+ [periplasm] + 3-Methylbutanoic acid [periplasm] → H+ [cytosol] + 3-Methylbutanoic acid [cytosol]

19. 4 hydroxyphenylacetate transport in via proton symport periplasm (4HOXPACt2pp)
   H+ [periplasm] + 4-Hydroxyphenylacetate [periplasm] → H+ [cytosol] + 4-Hydroxyphenylacetate [cytosol]
   Genes: WP_013610860.1

20. Na+/Acetate symport (periplasm) (ACt4pp)
   Acetate [periplasm] + Sodium [periplasm] ⇌ Acetate [cytosol] + Sodium [cytosol]

21. Adenosine transport in via proton symport (periplasm) (ADNt2pp)
   Adenosine [periplasm] + H+ [periplasm] ⇌ Adenosine [cytosol] + H+ [cytosol]

22. D-alanyl-D-alanine (DalaDala) transport via ABC system (periplasm) (ALAALAabcpp)
   ATP [cytosol] + H2O [cytosol] + D-Alanyl-D-alanine [periplasm] → ADP [cytosol] + D-Alanyl-D-alanine [cytosol] + H+ [cytosol] + Phosphate [cytosol]

23. Arginine/agmatine antiport (periplasm) (ARGAGMt7pp)
   Agmatine [cytosol] + L-Arginine [periplasm] ⇌ L-Arginine [cytosol] + Agmatine [periplasm]

24. L-asparagine reversible transport via proton symport (periplasm) (ASNt2rpp)
   L-Asparagine [periplasm] + H+ [periplasm] ⇌ L-Asparagine [cytosol] + H+ [cytosol]

25. L-asparate transport via proton symport (3 H) (periplasm) (ASPt2_3pp)
   L-Aspartate [periplasm] + 3 H+ [periplasm] → L-Aspartate [cytosol] + 3 H+ [cytosol]
   Genes: CKW01_RS03310

26. Cadmium (Cd+2) transport out via proton antiport (periplasm) (CD2t4pp)
   Cadmium [cytosol] + H+ [periplasm] + Potassium [periplasm] → H+ [cytosol] + Potassium [cytosol] + Cadmium [periplasm]
   Genes: CKW01_RS05050 and CKW01_RS09680 and CKW01_RS12880 and CKW01_RS14245

27. CO2 transporter via diffusion (periplasm) (CO2tpp)
   CO2 [periplasm] ⇌ CO2 [cytosol]
   Genes: none (spontaneous)

28. Cobalt transport out via proton antiporter (periplasm) (COBALTt4pp)
   Co2+ [cytosol] + H+ [periplasm] + Potassium [periplasm] → H+ [cytosol] + Potassium [cytosol] + Co2+ [periplasm]
   Genes: CKW01_RS05050 and CKW01_RS09680 and CKW01_RS12880 and CKW01_RS14245

29. Ethanol reversible transport via diffusion (periplasm) (ETOHtrpp)
   Ethanol [periplasm] ⇌ Ethanol [cytosol]
   Genes: none (spontaneous)

30. Iron (III) transport via ABC system (GTP) (periplasm) (FE3Gabcpp)
   GTP [cytosol] + H2O [cytosol] + Fe3+ [periplasm] → Fe3+ [cytosol] + GDP [cytosol] + H+ [cytosol] + Phosphate [cytosol]
   Genes: WP_013613031.1

31. Enterochelin transport2 via ABC system periplasm (FEENTER2tpp)
   ATP [cytosol] + Enterochelin [cytosol] + H2O [cytosol] → ADP [cytosol] + H+ [cytosol] + Phosphate [cytosol] + Enterochelin [periplasm]
   Genes: CKW01_RS01820

32. Fumarate transport via proton symport (3 H) (periplasm) (FUMt2_3pp)
   Fumarate [periplasm] + 3 H+ [periplasm] → Fumarate [cytosol] + 3 H+ [cytosol]
   Genes: CKW01_RS03310

33. Succinate:fumarate antiporter (periplasm) (SUCFUMtpp)
   Succinate [cytosol] + Fumarate [periplasm] ⇌ Fumarate [cytosol] + Succinate [periplasm]
   Genes: CKW01_RS03310

34. Succintate transport via proton symport (3 H) (periplasm) (SUCCt2_3pp)
   3 H+ [periplasm] + Succinate [periplasm] → 3 H+ [cytosol] + Succinate [cytosol]
   Genes: CKW01_RS03310

35. D-glucuronate transport via proton symport, reversible (periplasm) (GLCURt2rpp)
   D-Glucuronate [periplasm] + H+ [periplasm] ⇌ D-Glucuronate [cytosol] + H+ [cytosol]

36. 4-aminobutyrate/glutamate antiport (periplasm) (GLUABUTt7pp)
   4-Aminobutanoate [cytosol] + L-Glutamate [periplasm] ⇌ L-Glutamate [cytosol] + 4-Aminobutanoate [periplasm]
   Genes: CKW01_RS05195

37. L-glutamate transport via proton symport, reversible (periplasm) (GLUt2rpp)
   L-Glutamate [periplasm] + H+ [periplasm] ⇌ L-Glutamate [cytosol] + H+ [cytosol]

38. Glycerol-3-phosphate : phosphate antiporter (periplasm) (GLYC3Pt6pp)
   Phosphate [cytosol] + Glycerol 3-phosphate [periplasm] → Glycerol 3-phosphate [cytosol] + Phosphate [periplasm]
   Genes: glpT

39. Glycerol transport via channel (periplasm) (GLYCtpp)
   Glycerol [cytosol] ⇌ Glycerol [periplasm]
   Genes: none (spontaneous)

40. Guanosine transport in via proton symport (periplasm) (GSNt2pp)
   Guanosine [periplasm] + H+ [periplasm] → Guanosine [cytosol] + H+ [cytosol]

41. H2O transport via diffusion (periplasm) (H2Otpp)
   H2O [periplasm] ⇌ H2O [cytosol]
   Genes: CKW01_RS05575 (can also be spontaneous)

42. Hydrogen transport diffusion (periplasm) (H2tpp)
   H2 [periplasm] ⇌ H2 [cytosol]
   Genes: none (spontaneous)

43. Hexanoate transport via proton symport, reversible (periplasm) (HEXt2rpp)
   H+ [periplasm] + Hexanoate (n-C6:0) [periplasm] ⇌ H+ [cytosol] + Hexanoate (n-C6:0) [cytosol]

44. Na+/myo-inositol symporter (periplasm) (INOSTt4pp)
   Myo-Inositol [periplasm] + Sodium [periplasm] → Myo-Inositol [cytosol] + Sodium [cytosol]
   Genes: CKW01_RS10640

45. KDO(2)-lipid IV A transport via ABC system (periplasm) (K2L4Aabcpp)
   ATP [cytosol] + H2O [cytosol] + KDO(2)-lipid IV(A) [cytosol] → ADP [cytosol] + H+ [cytosol] + Phosphate [cytosol] + KDO(2)-lipid IV(A) [periplasm]
   Genes: CKW01_RS04590 or CKW01_RS09780

46. L-alanyl-L-glutamate transport in via proton symport (periplasm) (LALALGLUtpp)
   L-alanine-L-glutamate [periplasm] + H+ [periplasm] → L-alanine-L-glutamate [cytosol] + H+ [cytosol]
   Genes: CKW01_RS05070 or CKW01_RS05075

47. Lactose transport via proton aniport (periplasm) (LCTSt3ipp)
   Lactose [cytosol] + H+ [periplasm] → H+ [cytosol] + Lactose [periplasm]
   Genes: araJ

48. Malate transport via proton symport (3 H) (periplasm) (MALt2_3pp)
   3 H+ [periplasm] + L-Malate [periplasm] → 3 H+ [cytosol] + L-Malate [cytosol]
   Genes: CKW01_RS03310

49. Melibiose transport in via antiport (periplasm) (MELIBt3ipp)
   Melibiose [cytosol] + H+ [periplasm] → H+ [cytosol] + Melibiose [periplasm]
   Genes: araJ

50. Methanol reversible transport via diffusion (periplasm) (MEOHtrpp)
   Methanol [periplasm] ⇌ Methanol [cytosol]
   Genes: none (spontaneous)

51. Nickel transport out via antiport (periplasm) (NI2t4pp)
   Nickel [cytosol] + H+ [periplasm] + Potassium [periplasm] → H+ [cytosol] + Potassium [cytosol] + Nickel [periplasm]
   Genes: CKW01_RS05050 and CKW01_RS09680 and CKW01_RS12880 and CKW01_RS14245

52. Nitrate transport in via proton symport (periplasm) (NO3t2pp)
   H+ [periplasm] + Nitrate [periplasm] → H+ [cytosol] + Nitrate [cytosol]

53. Phosphatidate transport via ABC system (n-C12:0, periplasm) (PA120abcpp)
   ATP [cytosol] + H2O [cytosol] + 1,2-didodecanoyl-sn-glycerol 3-phosphate [cytosol] → ADP [cytosol] + H+ [cytosol] + Phosphate [cytosol] + 1,2-didodecanoyl-sn-glycerol 3-phosphate [periplasm]
   Genes: CKW01_RS04590 or CKW01_RS09780

54. Phosphatidate transport via ABC system (n-C14:0, periplasm) (PA140abcpp)
   ATP [cytosol] + H2O [cytosol] + 1,2-ditetradecanoyl-sn-glycerol 3-phosphate [cytosol] → ADP [cytosol] + H+ [cytosol] + Phosphate [cytosol] + 1,2-ditetradecanoyl-sn-glycerol 3-phosphate [periplasm]
   Genes: CKW01_RS04590 or CKW01_RS09780

55. Phosphatidate transport via ABC system (n-C14:1, periplasm) (PA141abcpp)
   ATP [cytosol] + H2O [cytosol] + 1,2-ditetradec-7-enoyl-sn-glycerol 3-phosphate [cytosol] → ADP [cytosol] + H+ [cytosol] + Phosphate [cytosol] + 1,2-ditetradec-7-enoyl-sn-glycerol 3-phosphate [periplasm]
   Genes: CKW01_RS04590 or CKW01_RS09780

56. Phosphatidate transport via ABC system (n-C16:0, periplasm) (PA160abcpp)
   ATP [cytosol] + H2O [cytosol] + 1,2-dihexadecanoyl-sn-glycerol 3-phosphate [cytosol] → ADP [cytosol] + H+ [cytosol] + Phosphate [cytosol] + 1,2-dihexadecanoyl-sn-glycerol 3-phosphate [periplasm]
   Genes: CKW01_RS04590 or CKW01_RS09780

57. Phosphatidate transport via ABC system (n-C16:1, periplasm) (PA161abcpp)
   ATP [cytosol] + H2O [cytosol] + 1,2-dihexadec-9-enoyl-sn-glycerol 3-phosphate [cytosol] → ADP [cytosol] + H+ [cytosol] + Phosphate [cytosol] + 1,2-dihexadec-9-enoyl-sn-glycerol 3-phosphate [periplasm]
   Genes: CKW01_RS04590 or CKW01_RS09780

58. Phosphatidate transport via ABC system (n-C18:0, periplasm) (PA180abcpp)
   ATP [cytosol] + H2O [cytosol] + 1,2-dioctadecanoyl-sn-glycerol 3-phosphate [cytosol] → ADP [cytosol] + H+ [cytosol] + Phosphate [cytosol] + 1,2-dioctadecanoyl-sn-glycerol 3-phosphate [periplasm]
   Genes: CKW01_RS04590 or CKW01_RS09780

59. Phosphatidate transport via ABC system (n-C18:1, periplasm) (PA181abcpp)
   ATP [cytosol] + H2O [cytosol] + 1,2-dioctadec-11-enoyl-sn-glycerol 3-phosphate [cytosol] → ADP [cytosol] + H+ [cytosol] + Phosphate [cytosol] + 1,2-dioctadec-11-enoyl-sn-glycerol 3-phosphate [periplasm]
   Genes: CKW01_RS04590 or CKW01_RS09780

60. Phosphatidylethanolamine transport via ABC system (n-C12:0, periplasm) (PE120abcpp)
   ATP [cytosol] + H2O [cytosol] + Phosphatidylethanolamine (didodecanoyl, n-C12:0) [cytosol] → ADP [cytosol] + H+ [cytosol] + Phosphate [cytosol] + Phosphatidylethanolamine (didodecanoyl, n-C12:0) [periplasm]
   Genes: CKW01_RS04590 or CKW01_RS09780

61. Phosphatidylethanolamine transport via ABC system (n-C14:0, periplasm) (PE140abcpp)
   ATP [cytosol] + H2O [cytosol] + Phosphatidylethanolamine (ditetradecanoyl, n-C14:0) [cytosol] → ADP [cytosol] + H+ [cytosol] + Phosphate [cytosol] + Phosphatidylethanolamine (ditetradecanoyl, n-C14:0) [periplasm]
   Genes: CKW01_RS04590 or CKW01_RS09780

62. Phosphatidylethanolamine transport via ABC system (n-C14:1, periplasm) (PE141abcpp)
   ATP [cytosol] + H2O [cytosol] + Phosphatidylethanolamine (ditetradec-7-enoyl, n-C14:1) [cytosol] → ADP [cytosol] + H+ [cytosol] + Phosphate [cytosol] + Phosphatidylethanolamine (ditetradec-7-enoyl, n-C14:1) [periplasm]
   Genes: CKW01_RS04590 or CKW01_RS09780

63. Phosphatidylethanolamine transport via ABC system (n-C16:0, periplasm) (PE160abcpp)
   ATP [cytosol] + H2O [cytosol] + Phosphatidylethanolamine (dihexadecanoyl, n-C16:0) [cytosol] → ADP [cytosol] + H+ [cytosol] + Phosphate [cytosol] + Phosphatidylethanolamine (dihexadecanoyl, n-C16:0) [periplasm]
   Genes: CKW01_RS04590 or CKW01_RS09780

64. Phosphatidylethanolamine transport via ABC system (n-C16:1, periplasm) (PE161abcpp)
   ATP [cytosol] + H2O [cytosol] + Phosphatidylethanolamine (dihexadec-9enoyl, n-C16:1) [cytosol] → ADP [cytosol] + H+ [cytosol] + Phosphate [cytosol] + Phosphatidylethanolamine (dihexadec-9enoyl, n-C16:1) [periplasm]
   Genes: CKW01_RS04590 or CKW01_RS09780

65. Phosphatidylethanolamine transport via ABC system (n-C18:0, periplasm) (PE180abcpp)
   ATP [cytosol] + H2O [cytosol] + Phosphatidylethanolamine (dioctadecanoyl, n-C18:0) [cytosol] → ADP [cytosol] + H+ [cytosol] + Phosphate [cytosol] + Phosphatidylethanolamine (dioctadecanoyl, n-C18:0) [periplasm]
   Genes: CKW01_RS04590 or CKW01_RS09780

66. Phosphatidylethanolamine transport via ABC system (n-C18:1, periplasm) (PE181abcpp)
   ATP [cytosol] + H2O [cytosol] + Phosphatidylethanolamine (dioctadec-11-enoyl, n-C18:1) [cytosol] → ADP [cytosol] + H+ [cytosol] + Phosphate [cytosol] + Phosphatidylethanolamine (dioctadec-11-enoyl, n-C18:1) [periplasm]
   Genes: CKW01_RS04590 or CKW01_RS09780

67. Phosphatidylglycerol transport via ABC system (n-C12:0, periplasm) (PG120abcpp)
   ATP [cytosol] + H2O [cytosol] + Phosphatidylglycerol (didodecanoyl, n-C12:0) [cytosol] → ADP [cytosol] + H+ [cytosol] + Phosphate [cytosol] + Phosphatidylglycerol (didodecanoyl, n-C12:0) [periplasm]
   Genes: CKW01_RS04590 or CKW01_RS09780

68. Phosphatidylglycerol transport via ABC system (n-C14:0, periplasm) (PG140abcpp)
   ATP [cytosol] + H2O [cytosol] + Phosphatidylglycerol (ditetradecanoyl, n-C14:0) [cytosol] → ADP [cytosol] + H+ [cytosol] + Phosphate [cytosol] + Phosphatidylglycerol (ditetradecanoyl, n-C14:0) [periplasm]
   Genes: CKW01_RS04590 or CKW01_RS09780

69. Phosphatidylglycerol transport via ABC system (n-C14:1, periplasm) (PG141abcpp)
   ATP [cytosol] + H2O [cytosol] + Phosphatidylglycerol (ditetradec-7-enoyl, n-C14:1) [cytosol] → ADP [cytosol] + H+ [cytosol] + Phosphate [cytosol] + Phosphatidylglycerol (ditetradec-7-enoyl, n-C14:1) [periplasm]
   Genes: CKW01_RS04590 or CKW01_RS09780

70. Phosphatidylglycerol transport via ABC system (n-C16:0, periplasm) (PG160abcpp)
   ATP [cytosol] + H2O [cytosol] + Phosphatidylglycerol (dihexadecanoyl, n-C16:0) [cytosol] → ADP [cytosol] + H+ [cytosol] + Phosphate [cytosol] + Phosphatidylglycerol (dihexadecanoyl, n-C16:0) [periplasm]
   Genes: CKW01_RS04590 or CKW01_RS09780

71. Phosphatidylglycerol transport via ABC system (n-C16:1, periplasm) (PG161abcpp)
   ATP [cytosol] + H2O [cytosol] + Phosphatidylglycerol (dihexadec-9-enoyl, n-C16:1) [cytosol] → ADP [cytosol] + H+ [cytosol] + Phosphate [cytosol] + Phosphatidylglycerol (dihexadec-9-enoyl, n-C16:1) [periplasm]
   Genes: CKW01_RS04590 or CKW01_RS09780

72. Phosphatidylglycerol transport via ABC system (n-C18:0, periplasm) (PG180abcpp)
   ATP [cytosol] + H2O [cytosol] + Phosphatidylglycerol (dioctadecanoyl, n-C18:0) [cytosol] → ADP [cytosol] + H+ [cytosol] + Phosphate [cytosol] + Phosphatidylglycerol (dioctadecanoyl, n-C18:0) [periplasm]
   Genes: CKW01_RS04590 or CKW01_RS09780

73. Phosphatidylglycerol transport via ABC system (n-C18:1, periplasm) (PG181abcpp)
   ATP [cytosol] + H2O [cytosol] + Phosphatidylglycerol (dioctadec-11-enoyl, n-C18:1) [cytosol] → ADP [cytosol] + H+ [cytosol] + Phosphate [cytosol] + Phosphatidylglycerol (dioctadec-11-enoyl, n-C18:1) [periplasm]
   Genes: CKW01_RS04590 or CKW01_RS09780

74. Phosphatidylglycerophosphate transport via ABC system (n-C18:0, periplasm) (PGP180abcpp)
   ATP [cytosol] + H2O [cytosol] + Phosphatidylglycerophosphate (dioctadecanoyl, n-C18:0) [cytosol] → ADP [cytosol] + H+ [cytosol] + Phosphate [cytosol] + Phosphatidylglycerophosphate (dioctadecanoyl, n-C18:0) [periplasm]
   Genes: CKW01_RS04590 or CKW01_RS09780

75. Phosphatidylglycerophosphate transport via ABC system (n-C18:1, periplasm) (PGP181abcpp)
   ATP [cytosol] + H2O [cytosol] + Phosphatidylglycerophosphate (dioctadec-11-enoyl, n-C18:1) [cytosol] → ADP [cytosol] + H+ [cytosol] + Phosphate [cytosol] + Phosphatidylglycerophosphate (dioctadec-11-enoyl, n-C18:1) [periplasm]
   Genes: CKW01_RS04590 or CKW01_RS09780

76. Phosphate transport in via three Na+ symporter (periplasm) (PIt7ipp)
   3 Sodium [periplasm] + Phosphate [periplasm] → 3 Sodium [cytosol] + Phosphate [cytosol]
   Genes: CKW01_RS12135

77. Inorganic diphosphatase (one proton translocation) (periplasm) (PPA_1pp), EC 3.6.1.1
   H2O [cytosol] + Diphosphate [cytosol] → 2 Phosphate [cytosol] + H+ [periplasm]
   Genes: CKW01_RS03840

78. L-Prolinylglycine (Pro-Gly) transport via ABC system (periplasm) (PROGLYabcpp)
   ATP [cytosol] + H2O [cytosol] + L-Prolinylglycine [periplasm] → ADP [cytosol] + H+ [cytosol] + Phosphate [cytosol] + L-Prolinylglycine [cytosol]

79. Salmochelin S4 transport via ABC system periplasm (SALCHS4abcpp)
   ATP [cytosol] + H2O [cytosol] + Salmochelin-S4 [cytosol] → ADP [cytosol] + H+ [cytosol] + Phosphate [cytosol] + Salmochelin-S4 [periplasm]
   Genes: CKW01_RS01820

80. D-tartrate transport via proton symport (3 H) (periplasm) (TARTt2_3pp)
   3 H+ [periplasm] + D-tartrate [periplasm] → 3 H+ [cytosol] + D-tartrate [cytosol]
   Genes: CKW01_RS03310

81. Urea transport via facilitate diffusion (periplasm) (UREAtpp)
   Urea [periplasm] ⇌ Urea [cytosol]
   Genes: yut

82. Uridine transport in via proton symport (periplasm) (URIt2pp)
   H+ [periplasm] + Uridine [periplasm] ⇌ H+ [cytosol] + Uridine [cytosol]

83. L-valine reversible transport via proton symport (periplasm) (VALt2rpp)
   H+ [periplasm] + L-Valine [periplasm] ⇌ H+ [cytosol] + L-Valine [cytosol]

84. L-xylulose transport in via proton symport (periplasm) (XYLUt2pp)
   H+ [periplasm] + L-Xylulose [periplasm] → H+ [cytosol] + L-Xylulose [cytosol]

85. Zinc transport out via antiport (periplasm) (ZN2t4pp)
   Zinc [cytosol] + H+ [periplasm] + Potassium [periplasm] → H+ [cytosol] + Potassium [cytosol] + Zinc [periplasm]
   Genes: CKW01_RS05050 and CKW01_RS09680 and CKW01_RS12880 and CKW01_RS14245

86. L-arabinose transport via proton symport (periplasm) (ARBt2rpp)
   L-Arabinose [periplasm] + H+ [periplasm] ⇌ L-Arabinose [cytosol] + H+ [cytosol]
   Genes: CKW01_RS06200

87. L-arabinose transport via proton antiport (periplasm) (ARBt3ipp)
   L-Arabinose [cytosol] + H+ [periplasm] → H+ [cytosol] + L-Arabinose [periplasm]
   Genes: araJ

88. L-cysteine uptake via ABC system (periplasm) (CYSabcpp), EC 3.6.3.21
   ATP [cytosol] + H2O [cytosol] + L-Cysteine [periplasm] → ADP [cytosol] + L-Cysteine [cytosol] + H+ [cytosol] + Phosphate [cytosol]

89. L-cysteine export via facilitated transport (CYStpp)
   L-Cysteine [cytosol] → L-Cysteine [periplasm]
   Genes: CKW01_RS17625

90. D-arabinose transport via proton symport (periplasm) (DARBt2rpp)
   H+ [periplasm] + D Arabinose [periplasm] → H+ [cytosol] + D Arabinose [cytosol]

91. D-arabinose transport via proton antiport (periplasm) (DARBt3ipp)
   H+ [periplasm] + D Arabinose [cytosol] → H+ [cytosol] + D Arabinose [periplasm]
   Genes: CKW01_RS17905 or araJ

92. Iron (II) transport via ABC system (GTP) (periplasm) (FE2Gabcpp)
   GTP [cytosol] + H2O [cytosol] + Fe2+ [periplasm] → Fe2+ [cytosol] + GDP [cytosol] + H+ [cytosol] + Phosphate [cytosol]
   Genes: WP_013613031.1

93. Iron(II) transport out via antiport (periplasm) (FE2t4pp)
   Fe2+ [cytosol] + H+ [periplasm] + Potassium [periplasm] → H+ [cytosol] + Potassium [cytosol] + Fe2+ [periplasm]
   Genes: CKW01_RS05050 and CKW01_RS09680 and CKW01_RS12880 and CKW01_RS14245

94. Glutathione export via ABC system (cytoplasm to periplasm) (GTHRDabc2pp)
   ATP [cytosol] + Reduced glutathione [cytosol] + H2O [cytosol] → ADP [cytosol] + H+ [cytosol] + Phosphate [cytosol] + Reduced glutathione [periplasm]
   Genes: CKW01_RS01820

95. Reduced glutathione via ABC system (periplasm) (GTHRDabcpp)
   ATP [cytosol] + H2O [cytosol] + Reduced glutathione [periplasm] → ADP [cytosol] + Reduced glutathione [cytosol] + H+ [cytosol] + Phosphate [cytosol]

96. Indole transport via proton symport, irreversible (periplasm) (INDOLEt2pp)
   H+ [cytosol] + Indole [cytosol] → H+ [periplasm] + Indole [periplasm]
   Genes: CKW01_RS02830 or (CKW01_RS11385 and CKW01_RS11390) or (CKW01_RS11385 and CKW01_RS11390 and WP_013612966.1) or (CKW01_RS11390 and CKW01_RS11405 and WP_013612966.1)

97. Indole transport via proton symport, reversible (periplasm) (INDOLEt2rpp)
   H+ [periplasm] + Indole [periplasm] ⇌ H+ [cytosol] + Indole [cytosol]

Genes: WP_013610860.1, CKW01_RS06200, araJ, CKW01_RS03310, CKW01_RS05050, CKW01_RS09680, CKW01_RS12880, CKW01_RS14245, CKW01_RS17625, CKW01_RS17905, WP_013613031.1, CKW01_RS01820, CKW01_RS05195, glpT, CKW01_RS05575, CKW01_RS02830, CKW01_RS11385, CKW01_RS11390, WP_013612966.1, CKW01_RS11405, CKW01_RS10640, CKW01_RS04590, CKW01_RS09780, CKW01_RS05070, CKW01_RS05075, CKW01_RS12135, CKW01_RS03840, yut